One subsystem of EMBL GEMs Dysgonomonas mossii DSM 22836, a genome-scale metabolic model of Dysgonomonas mossii DSM 22836: 6 reactions and 4 genes.
The model file names no subsystems; reactions are grouped by the subsystem or pathway that their identifiers have in BiGG, VMH, KEGG or MetaCyc, so a group may be only a fragment of its pathway.

- ATP + Deamino-NAD+ + L-Glutamine + H2O -> AMP + L-Glutamate + H+ + NAD+ + Diphosphate in the cytosol. Nicotinate-mononucleotide adenylyltransferase (EC 6.3.5.1), encoded by HMPREF9456_RS01880.
- H2O + NMN -> Phosphate + N Ribosylnicotinamide C11H15N2O5 in the cytosol. Nicotinamide ribonucleotide phosphohydrolase (EC 3.1.3.5), encoded by sucC or surE.
- Phosphate + N Ribosylnicotinamide C11H15N2O5 <-> H+ + Nicotinamide + Alpha-D-Ribose 1-phosphate in the cytosol. Purine nucleoside phosphorylase (EC 2.4.2.1), encoded by HMPREF9456_RS01060.
- H+ + Nicotinate + Alpha-D-Ribose 1-phosphate -> Phosphate + Nicotinate D-ribonucleoside in the cytosol. Nucleotide phosphatase (EC 2.4.2.1), encoded by HMPREF9456_RS01060.
- ATP + Nicotinate D-ribonucleoside -> ADP + H+ + Nicotinate D-ribonucleotide in the cytosol. Nicotinate D-ribonucleotide synthase (ATP) (EC 2.7.1.173), encoded by sucC.
- H2O + Nicotinate D-ribonucleotide -> Phosphate + Nicotinate D-ribonucleoside in the cytosol. 5'-nucleotidase (EC 3.1.3.5), encoded by surE.

Subsystem: NAD Metabolism